Pathway: Metabolic pathways - Methanosarcina lacustris (part 5 of 5)
KEGG pathway mls01100
Organism: Methanosarcina lacustris (Prokaryotes > Archaea > Methanobacteriota > Methanosarcina)
Projected from a reference pathway through KEGG orthologs, so not all of it need apply to this organism.

Further reactions:
- 2-Oxobutanoate <=> Propanoyl-CoA. 2 Oxidized ferredoxin + 2-Oxobutanoate + CoA <=> 2 Reduced ferredoxin + Propanoyl-CoA + CO2 + 2 H+ (R01199, EC 1.2.7.1). Catalysed by pyruvate ferredoxin oxidoreductase alpha subunit: MSLAZ_3112; pyruvate ferredoxin oxidoreductase beta subunit: MSLAZ_3111; pyruvate ferredoxin oxidoreductase delta subunit: MSLAZ_3113; pyruvate ferredoxin oxidoreductase gamma subunit: MSLAZ_3114.
- (S)-3-Methyl-2-oxopentanoic acid <=> (S)-2-Methylbutanoyl-CoA. (S)-3-Methyl-2-oxopentanoic acid + CoA + 2 Oxidized ferredoxin <=> (S)-2-Methylbutanoyl-CoA + CO2 + 2 Reduced ferredoxin + H+ (R08567, EC 1.2.7.7). Catalysed by 2-oxoisovalerate ferredoxin oxidoreductase alpha subunit: MSLAZ_2009; 2-oxoisovalerate ferredoxin oxidoreductase beta subunit: MSLAZ_2010; 2-oxoisovalerate ferredoxin oxidoreductase delta subunit: MSLAZ_2008.
- D-Fructose <=> D-Fructose 6-phosphate. ATP + D-Fructose <=> ADP + D-Fructose 6-phosphate (R00760, EC 2.7.1.4). Catalysed by fructokinase: MSLAZ_1746.
- D-Fructose 1-phosphate <=> Glycerone phosphate. D-Fructose 1-phosphate <=> Glycerone phosphate + D-Glyceraldehyde (R02568, EC 4.1.2.13). Catalysed by fructose-bisphosphate aldolase / 6-deoxy-5-ketofructose 1-phosphate synthase: MSLAZ_0625; fructose-bisphosphate aldolase / 2-amino-3,7-dideoxy-D-threo-hept-6-ulosonate synthase: MSLAZ_0044, MSLAZ_0176.
- D-Fructose 1-phosphate <=> 6-Deoxy-5-ketofructose 1-phosphate. Methylglyoxal + D-Fructose 1-phosphate <=> D-Glyceraldehyde + 6-Deoxy-5-ketofructose 1-phosphate (R10050, EC 2.2.1.11). Catalysed by fructose-bisphosphate aldolase / 6-deoxy-5-ketofructose 1-phosphate synthase: MSLAZ_0625.
- beta-D-Glucose <=> beta-D-Glucose 6-phosphate. beta-D-Glucose + ADP <=> beta-D-Glucose 6-phosphate + AMP (R09086, EC 2.7.1.147). Catalysed by ADP-dependent phosphofructokinase/glucokinase: MSLAZ_2352, MSLAZ_2353.
- CTP <=> CMP. CTP + H2O <=> CMP + Diphosphate (R00515, EC 3.6.1.-). Catalysed by nucleoside triphosphate pyrophosphatase: MSLAZ_2159.
- CMP <=> Cytidine. CMP + H2O <=> Cytidine + Orthophosphate (R00511, EC 3.1.3.5). Catalysed by 5'/3'-nucleotidase: MSLAZ_3163.
- Uracil <=> Cytosine. Cytosine + H2O <=> Uracil + Ammonia (R00974, EC 3.5.4.1). Catalysed by cytosine/creatinine deaminase: MSLAZ_1113.
- CMP <=> Cytidine. ATP + Cytidine <=> ADP + CMP (R00513, EC 2.7.1.213). Catalysed by nucleoside kinase: MSLAZ_0958.
- CDP <=> CMP. ATP + CMP <=> ADP + CDP (R00512, EC 2.7.4.25). Catalysed by CMP/dCMP kinase: MSLAZ_0677.
- dUDP <=> dUMP. ATP + dUMP <=> ADP + dUDP (R02098, EC 2.7.4.9). Catalysed by dTMP kinase: MSLAZ_2921.
- dUMP <=> dCMP. dCMP + H2O <=> dUMP + Ammonia (R01663, EC 3.5.4.12). Catalysed by dCMP deaminase: MSLAZ_3195.
- dUTP <=> UTP. UTP + Formate <=> dUTP + CO2 + H2O (R11635, EC 1.1.98.6). Catalysed by ribonucleoside-triphosphate reductase (formate): MSLAZ_3138.
- CTP <=> dCTP. CTP + Formate <=> dCTP + CO2 + H2O (R11636, EC 1.1.98.6). Catalysed by ribonucleoside-triphosphate reductase (formate): MSLAZ_3138.
- L-Lysine <=> (3S)-3,6-Diaminohexanoate (R00461, EC 5.4.3.2). Catalysed by lysine 2,3-aminomutase: MSLAZ_0568.
- L-Lysine <=> (2R,3R)-3-Methylornithine (R10010, EC 5.4.99.58). Catalysed by methylornithine synthase: MSLAZ_3210.
- (2R,3R)-3-Methylornithine <=> (2R,3R)-3-Methylornithinyl-N6-lysine. L-Lysine + (2R,3R)-3-Methylornithine + ATP <=> (2R,3R)-3-Methylornithinyl-N6-lysine + Products of ATP breakdown (R10011, EC 6.3.2.59). Catalysed by 3-methylornithine--L-lysine ligase: MSLAZ_3209.
- (2R,3R)-3-Methylornithinyl-N6-lysine <=> (2R,3R)-3-Methylglutamyl-5-semialdehyde-N6-lysine. (2R,3R)-3-Methylornithinyl-N6-lysine + NAD+ + H2O <=> (2R,3R)-3-Methylglutamyl-5-semialdehyde-N6-lysine + Ammonia + NADH + H+ (R10012, EC 1.4.1.-). Catalysed by 3-methylornithyl-N6-L-lysine dehydrogenase: MSLAZ_3208.
- L-Serine <=> 5,10-Methylenetetrahydromethanopterin. L-Serine + 5,6,7,8-Tetrahydromethanopterin <=> 5,10-Methylenetetrahydromethanopterin + Glycine + H2O (R09099, EC 2.1.2.1). Catalysed by glycine hydroxymethyltransferase: MSLAZ_0749.
- Uroporphyrinogen I <=> Coproporphyrinogen I. Uroporphyrinogen I <=> Coproporphyrinogen I + 4 CO2 (R04972, EC 4.1.1.37). Catalysed by uroporphyrinogen decarboxylase: MSLAZ_2614.
- Protoporphyrin <=> Magnesium protoporphyrin. ATP + Protoporphyrin + Magnesium cation + H2O <=> ADP + Orthophosphate + Magnesium protoporphyrin + 2 H+ (R03877, EC 6.6.1.1). Catalysed by magnesium chelatase subunit D: MSLAZ_2588.
- Hydroxyproline <=> L-1-Pyrroline-3-hydroxy-5-carboxylate. Hydroxyproline + NAD+ <=> L-1-Pyrroline-3-hydroxy-5-carboxylate + NADH + H+ (R03291, EC 1.5.1.2). Catalysed by pyrroline-5-carboxylate reductase: MSLAZ_2691.
- Hydroxyproline <=> L-1-Pyrroline-3-hydroxy-5-carboxylate. Hydroxyproline + NADP+ <=> L-1-Pyrroline-3-hydroxy-5-carboxylate + NADPH + H+ (R03293, EC 1.5.1.2). Catalysed by pyrroline-5-carboxylate reductase: MSLAZ_2691.
- alpha-D-Ribose 1-phosphate <=> D-Ribose 5-phosphate (R01057, EC 5.4.2.2). Catalysed by phosphomannomutase / phosphoglucomutase: MSLAZ_0096.
- UMP <=> UTP. UTP + H2O <=> UMP + Diphosphate (R00662, EC 3.6.1.-). Catalysed by nucleoside triphosphate pyrophosphatase: MSLAZ_2159.
- UMP <=> Uridine. UMP + H2O <=> Uridine + Orthophosphate (R00963, EC 3.1.3.5). Catalysed by 5'/3'-nucleotidase: MSLAZ_3163.
- Riboflavin <=> FMN. CTP + Riboflavin <=> CDP + FMN (R08574, EC 2.7.1.161). Catalysed by riboflavin kinase, archaea type: MSLAZ_0305.
- Thiamin diphosphate <=> Thiamin monophosphate. Thiamin diphosphate + H2O <=> Thiamin monophosphate + Orthophosphate (R00615, EC 3.6.1.15). Catalysed by nucleoside-triphosphatase: MSLAZ_1845.
- Thiamin diphosphate <=> Thiamin triphosphate. Thiamin diphosphate + ADP <=> Thiamin triphosphate + AMP (R11319, EC 2.7.4.3). Catalysed by adenylate kinase: MSLAZ_2568.
- Inositol 1-phosphate <=> myo-Inositol. Inositol 1-phosphate + H2O <=> myo-Inositol + Orthophosphate (R01185, EC 3.1.3.25). Catalysed by myo-inositol-1(or 4)-monophosphatase: MSLAZ_1557.
- Menaquinone <=> Menaquinol. Menaquinone + H+ + NADH <=> Menaquinol + NAD+ (R02964, EC 1.6.5.2). Catalysed by NAD(P)H dehydrogenase (quinone): MSLAZ_0225; NAD(P)H dehydrogenase (quinone): MSLAZ_0738.
- L-Aspartate 4-semialdehyde <=> L-Homocysteine. Hydrogen sulfide + L-Aspartate 4-semialdehyde + 2 Reduced ferredoxin + 2 H+ <=> L-Homocysteine + H2O + 2 Oxidized ferredoxin (R12505, EC 2.8.1.16). Catalysed by L-aspartate semialdehyde sulfurtransferase: MSLAZ_2048; L-aspartate semialdehyde sulfurtransferase ferredoxin: MSLAZ_2049.
- Undecaprenyl-diphospho-N-acetylmuramoyl-L-alanyl-D-glutamyl-meso-2,6-diaminopimeloyl-D-alanyl-D-alanine <=> Undecaprenyl-diphospho-N-acetylmuramoyl-(N-acetylglucosamine)-L-alanyl-D-glutamyl-meso-2,6-diaminopimeloyl-D-alanyl-D-alanine. Undecaprenyl-diphospho-N-acetylmuramoyl-L-alanyl-D-glutamyl-meso-2,6-diaminopimeloyl-D-alanyl-D-alanine + UDP-N-acetyl-alpha-D-glucosamine <=> Undecaprenyl-diphospho-N-acetylmuramoyl-(N-acetylglucosamine)-L-alanyl-D-glutamyl-meso-2,6-diaminopimeloyl-D-alanyl-D-alanine + UDP (R05032, EC 2.4.1.227). Catalysed by UDP-N-acetylglucosamine--N-acetylmuramyl-(pentapeptide) pyrophosphoryl-undecaprenol N-acetylglucosamine transferase: MSLAZ_2407.
- 2,5-Dioxopentanoate <=> 2-Oxoglutarate. 2,5-Dioxopentanoate + NAD+ + H2O <=> 2-Oxoglutarate + NADH + H+ (R11768, EC 1.2.1.-). Catalysed by alpha-ketoglutaric semialdehyde dehydrogenase: MSLAZ_1609.
- Adenosyl cobyrinate hexaamide <=> Adenosyl cobinamide. Adenosyl cobyrinate hexaamide + (R)-1-Aminopropan-2-ol <=> Adenosyl cobinamide + H2O (R05226, EC 3.5.1.90). Catalysed by adenosylcobinamide hydrolase: MSLAZ_1097.
- Phenylacetyl-CoA <=> Phenylacetic acid. Phenylacetyl-CoA + H2O <=> Phenylacetic acid + CoA (R09840, EC 3.1.2.-). Catalysed by acyl-CoA thioesterase: MSLAZ_0383.
- Formylanthranilate <=> Anthranilate. Formylanthranilate + H2O <=> Formate + Anthranilate (R00988, EC 3.5.1.9). Catalysed by arylformamidase: MSLAZ_2219.
- 3-Hydroxyanthranilate <=> Cinnavalininate. 2 3-Hydroxyanthranilate + 4 Oxygen <=> Cinnavalininate + 2 Superoxide + 2 Hydrogen peroxide + 2 H+ (R02670, EC 1.11.1.6). Catalysed by catalase: MSLAZ_1915.
- Nicotinate D-ribonucleotide <=> Nicotinate. Nicotinate D-ribonucleotide + Diphosphate + ADP + Orthophosphate <=> Nicotinate + 5-Phospho-alpha-D-ribose 1-diphosphate + ATP + H2O + H+ (R01724, EC 6.3.4.21). Catalysed by nicotinate phosphoribosyltransferase: MSLAZ_1304.
- Nicotinate D-ribonucleotide <=> Deamino-NAD+. Deamino-NAD+ + H2O <=> AMP + Nicotinate D-ribonucleotide (R03004, EC 3.6.1.22). Catalysed by NAD+ diphosphatase: MSLAZ_0880.
- Nicotinate D-ribonucleotide <=> Nicotinate D-ribonucleoside. Nicotinate D-ribonucleotide + H2O <=> Nicotinate D-ribonucleoside + Orthophosphate (R03346, EC 3.1.3.5). Catalysed by 5'/3'-nucleotidase: MSLAZ_3163.
- NAD+ <=> NADP+. ATP + NAD+ <=> ADP + NADP+ (R00104, EC 2.7.1.23). Catalysed by NAD+ kinase: MSLAZ_1556.
- dGDP <=> dGTP. dGTP + Pyruvate <=> dGDP + Phosphoenolpyruvate (R01858, EC 2.7.1.40). Catalysed by pyruvate kinase: MSLAZ_0624.
- dCDP <=> dCMP. ATP + dCMP <=> ADP + dCDP (R01665, EC 2.7.4.25). Catalysed by CMP/dCMP kinase: MSLAZ_0677.
- 4-Methyl-2-oxopentanoate <=> 3-Methylbutanoyl-CoA. 4-Methyl-2-oxopentanoate + CoA + 2 Oxidized ferredoxin <=> 3-Methylbutanoyl-CoA + CO2 + 2 Reduced ferredoxin + H+ (R08566, EC 1.2.7.7). Catalysed by 2-oxoisovalerate ferredoxin oxidoreductase alpha subunit: MSLAZ_2009; 2-oxoisovalerate ferredoxin oxidoreductase beta subunit: MSLAZ_2010; 2-oxoisovalerate ferredoxin oxidoreductase delta subunit: MSLAZ_2008.
- L-Alanine <=> Pyruvate. L-Alanine + NAD+ + H2O <=> Pyruvate + Ammonia + NADH + H+ (R00396, EC 1.4.1.1). Catalysed by alanine dehydrogenase: MSLAZ_1568.
- Formylmethanofuran <=> Formate. Formylmethanofuran + H2O <=> Formate + Methanofuran (R08060, EC 1.2.7.12). Catalysed by formylmethanofuran dehydrogenase subunit A: MSLAZ_0263, MSLAZ_2625; formylmethanofuran dehydrogenase subunit B: MSLAZ_0266, MSLAZ_1581, MSLAZ_2624; formylmethanofuran dehydrogenase subunit C: MSLAZ_0264, MSLAZ_2626; formylmethanofuran dehydrogenase subunit D: MSLAZ_0265, MSLAZ_1582, MSLAZ_2623; 4Fe-4S ferredoxin: MSLAZ_0262, MSLAZ_1577; 4Fe-4S ferredoxin: MSLAZ_0442, MSLAZ_1580; formylmethanofuran dehydrogenase subunit E: MSLAZ_0194, MSLAZ_0261.
- Links Coenzyme M + 5-Methyl-H4SPT and 2-(Methylthio)ethanesulfonate + Tetrahydrosarcinapterin. 5-Methyl-H4SPT + Coenzyme M + 2 Sodium cation(side 1) <=> Tetrahydrosarcinapterin + 2-(Methylthio)ethanesulfonate + 2 Sodium cation(side 2) (R12291, EC 7.2.1.4). Catalysed by tetrahydromethanopterin S-methyltransferase subunit A: MSLAZ_0075, MSLAZ_1028; tetrahydromethanopterin S-methyltransferase subunit B: MSLAZ_0074; tetrahydromethanopterin S-methyltransferase subunit C: MSLAZ_0073; tetrahydromethanopterin S-methyltransferase subunit D: MSLAZ_0072; tetrahydromethanopterin S-methyltransferase subunit E: MSLAZ_0071; tetrahydromethanopterin S-methyltransferase subunit F: MSLAZ_0076; tetrahydromethanopterin S-methyltransferase subunit G: MSLAZ_0077; tetrahydromethanopterin S-methyltransferase subunit H: MSLAZ_0078, MSLAZ_2034.
- Indole <=> L-Tryptophan. L-Serine + Indole <=> L-Tryptophan + H2O (R00674, EC 4.2.1.20). Catalysed by tryptophan synthase alpha chain: MSLAZ_1785; tryptophan synthase beta chain: MSLAZ_1784; tryptophan synthase beta chain: MSLAZ_2392.
- dTTP <=> dTMP. dTTP + H2O <=> dTMP + Diphosphate (R11323, EC 3.6.1.-). Catalysed by nucleoside triphosphate pyrophosphatase: MSLAZ_2159.
- Thymidine <=> dTMP. dTMP + H2O <=> Thymidine + Orthophosphate (R01569, EC 3.1.3.5). Catalysed by 5'/3'-nucleotidase: MSLAZ_3163.
- Coenzyme F420 <=> Coenzyme F420-3. ATP + Coenzyme F420 + L-Glutamate <=> ADP + Coenzyme F420-3 + Orthophosphate (R09401, EC 6.3.2.32). Catalysed by gamma-F420-2:alpha-L-glutamate ligase: MSLAZ_0946.
- Biotin <=> Biotinyl-5'-AMP. ATP + Biotin <=> Diphosphate + Biotinyl-5'-AMP (R01074, EC 6.3.4.15). Catalysed by BirA family transcriptional regulator, biotin operon repressor / biotin---[acetyl-CoA-carboxylase] ligase: MSLAZ_0437.
- Biotinyl-5'-AMP <=> Holo-[carboxylase]. Biotinyl-5'-AMP + Apo-[carboxylase] <=> AMP + Holo-[carboxylase] (R05145, EC 6.3.4.15). Catalysed by BirA family transcriptional regulator, biotin operon repressor / biotin---[acetyl-CoA-carboxylase] ligase: MSLAZ_0437.
- HCO3- <=> CO2. HCO3- + H+ <=> CO2 + H2O (R10092, EC 4.2.1.1). Catalysed by carbonic anhydrase: MSLAZ_1485; carbonic anhydrase: MSLAZ_0683.
- Starch <=> Dextrin. Starch <=> Dextrin + Maltose (R02112, EC 3.2.1.1). Catalysed by alpha-amylase: MSLAZ_0510; alpha-amylase: MSLAZ_0511.
- Maltodextrin <=> Maltose. Maltodextrin + H2O <=> Maltose (R11262, EC 3.2.1.1). Catalysed by alpha-amylase: MSLAZ_0510; alpha-amylase: MSLAZ_0511.
- S-Adenosyl-L-homocysteine <=> S-Inosyl-L-homocysteine. S-Adenosyl-L-homocysteine + H2O <=> S-Inosyl-L-homocysteine + Ammonia (R00193, EC 3.5.4.28). Catalysed by 5-methylthioadenosine/S-adenosylhomocysteine deaminase: MSLAZ_0770.
- S-Inosyl-L-homocysteine <=> L-Homocysteine. S-Inosyl-L-homocysteine + H2O <=> Inosine + L-Homocysteine (R12588, EC 3.13.1.9). Catalysed by S-inosyl-L-homocysteine hydrolase: MSLAZ_0771.
- Reduced FMN <=> Prenylated FMNH2. Dimethylallyl phosphate + Reduced FMN <=> Prenylated FMNH2 + Orthophosphate (R11225, EC 2.5.1.129). Catalysed by flavin prenyltransferase: MSLAZ_0400.
- 5,6,7,8-Tetrahydromethanopterin + Formaldehyde <=> 5,10-Methylenetetrahydromethanopterin. 5,6,7,8-Tetrahydromethanopterin + Formaldehyde <=> 5,10-Methylenetetrahydromethanopterin + H2O (R08058, EC 4.2.1.147). Catalysed by 5,6,7,8-tetrahydromethanopterin hydro-lyase: MSLAZ_1178; bifunctional enzyme Fae/Hps: MSLAZ_0035.
- Molybdoenzyme molybdenum cofactor <=> Guanylyl molybdenum cofactor. Molybdoenzyme molybdenum cofactor + GTP <=> Guanylyl molybdenum cofactor + Diphosphate (R11581, EC 2.7.7.77). Catalysed by molybdenum cofactor guanylyltransferase: MSLAZ_2167.
- 5-Oxoproline <=> L-Glutamate. ATP + 5-Oxoproline + 2 H2O <=> ADP + Orthophosphate + L-Glutamate (R00251, EC 3.5.2.9). Catalysed by 5-oxoprolinase (ATP-hydrolysing): MSLAZ_1935.
- Propanoate <=> Propanoyl-CoA. ATP + Propanoate + CoA <=> AMP + Diphosphate + Propanoyl-CoA (R00925, EC 6.2.1.1). Catalysed by acetyl-CoA synthetase: MSLAZ_2007.
- Propanoate <=> Propanoyl phosphate. ATP + Propanoate <=> ADP + Propanoyl phosphate (R01353, EC 2.7.2.1). Catalysed by acetate kinase: MSLAZ_2326.
- myo-Inositol 4-phosphate <=> myo-Inositol. myo-Inositol 4-phosphate + H2O <=> myo-Inositol + Orthophosphate (R01186, EC 3.1.3.25). Catalysed by myo-inositol-1(or 4)-monophosphatase: MSLAZ_1557.
- 5-Hydroxy-N-formylkynurenine <=> 5-Hydroxykynurenine. 5-Hydroxy-N-formylkynurenine + H2O <=> 5-Hydroxykynurenine + Formate (R04911, EC 3.5.1.9). Catalysed by arylformamidase: MSLAZ_2219.
- Creatinine <=> N-Methylhydantoin. Creatinine + H2O <=> N-Methylhydantoin + Ammonia (R02922, EC 3.5.4.21). Catalysed by cytosine/creatinine deaminase: MSLAZ_1113.
- D-Glucose 6-phosphate <=> D-Fructose 6-phosphate (R00771, EC 5.3.1.9). Catalysed by glucose-6-phosphate isomerase, archaeal: MSLAZ_2635.
- D-Glucose 6-phosphate <=> 1D-myo-Inositol 3-phosphate (R07324, EC 5.5.1.4). Catalysed by myo-inositol-1-phosphate synthase: MSLAZ_3141.
- Cys-Gly <=> Glycine + L-Cysteine. Cys-Gly + H2O <=> L-Cysteine + Glycine (R00899, EC 3.4.11.2, 3.4.13.-). Catalysed by aminopeptidase N: MSLAZ_1371; dipeptidase D: MSLAZ_1823.
- R-S-Cysteinylglycine <=> S-Substituted L-cysteine. R-S-Cysteinylglycine + H2O <=> S-Substituted L-cysteine + Glycine (R04951, EC 3.4.11.2, 3.4.13.-). Catalysed by aminopeptidase N: MSLAZ_1371; dipeptidase D: MSLAZ_1823.
- Glutathione disulfide <=> Glutathione. 2 Glutathione + NADP+ <=> Glutathione disulfide + NADPH + H+ (R00115, EC 1.8.1.7). Catalysed by glutathione reductase (NADPH): MSLAZ_2222.
- L-Fuculose 1-phosphate <=> Glycerone phosphate. L-Fuculose 1-phosphate <=> Glycerone phosphate + (S)-Lactaldehyde (R02262, EC 4.1.2.17). Catalysed by L-fuculose-phosphate aldolase: MSLAZ_0083.
- (R)-Malate <=> Pyruvate. (R)-Malate + NAD+ <=> Pyruvate + CO2 + NADH + H+ (R00215, EC 1.1.1.83). Catalysed by tartrate dehydrogenase/decarboxylase / D-malate dehydrogenase: MSLAZ_3063.
- L-Asparagine <=> L-Aspartate. ATP + L-Aspartate + L-Glutamine + H2O <=> AMP + Diphosphate + L-Asparagine + L-Glutamate (R00578, EC 6.3.5.4). Catalysed by asparagine synthase (glutamine-hydrolysing): MSLAZ_1969, MSLAZ_2999.
- ITP <=> IMP. ITP + H2O <=> IMP + Diphosphate (R00720, EC 3.6.1.66). Catalysed by XTP/dITP diphosphohydrolase: MSLAZ_2258.
- ITP <=> IDP. ATP + IDP <=> ADP + ITP (R00722, EC 2.7.4.6). Catalysed by nucleoside-diphosphate kinase: MSLAZ_0873.
- O-Acetyl-L-homoserine <=> L-Homocysteine. O-Acetyl-L-homoserine + Hydrogen sulfide <=> L-Homocysteine + Acetate (R01287, EC 2.5.1.49). Catalysed by O-acetylhomoserine (thiol)-lyase: MSLAZ_1704.
- 5-Methylcytosine <=> Thymine. 5-Methylcytosine + H2O <=> Thymine + Ammonia (R01411, EC 3.5.4.1). Catalysed by cytosine/creatinine deaminase: MSLAZ_1113.
- Deoxycytidine <=> dCMP. dCMP + H2O <=> Deoxycytidine + Orthophosphate (R01664, EC 3.1.3.5). Catalysed by 5'/3'-nucleotidase: MSLAZ_3163.
- (R)-S-Lactoylglutathione <=> (R)-Lactate. (R)-S-Lactoylglutathione + H2O <=> Glutathione + (R)-Lactate (R01736, EC 3.1.2.6). Catalysed by hydroxyacylglutathione hydrolase: MSLAZ_0030.
- O-Acetyl-L-homoserine <=> L-Homoserine. Acetyl-CoA + L-Homoserine <=> CoA + O-Acetyl-L-homoserine (R01776, EC 2.3.1.31). Catalysed by homoserine O-acetyltransferase/O-succinyltransferase: MSLAZ_1705.
- O-Acetyl-L-homoserine <=> L-Homocysteine. O-Acetyl-L-homoserine + Thiosulfate + Thioredoxin + H+ <=> L-Homocysteine + Sulfite + Thioredoxin disulfide + Acetate (R02026). Catalysed by O-acetylhomoserine (thiol)-lyase: MSLAZ_1704.
- Nicotinamide-beta-riboside <=> Nicotinamide D-ribonucleotide. Nicotinamide D-ribonucleotide + H2O <=> Nicotinamide-beta-riboside + Orthophosphate (R02323, EC 3.1.3.5). Catalysed by 5'/3'-nucleotidase: MSLAZ_3163.
- Nicotinamide D-ribonucleotide <=> NAD+. NAD+ + H2O <=> AMP + Nicotinamide D-ribonucleotide (R00103, EC 3.6.1.22). Catalysed by NAD+ diphosphatase: MSLAZ_0880.
- Nicotinamide D-ribonucleotide <=> NAD+. ATP + Nicotinamide D-ribonucleotide <=> Diphosphate + NAD+ (R00137, EC 2.7.7.1). Catalysed by nicotinamide-nucleotide adenylyltransferase: MSLAZ_2237.
- Deoxyuridine <=> dUMP. dUMP + H2O <=> Deoxyuridine + Orthophosphate (R02102, EC 3.1.3.5). Catalysed by 5'/3'-nucleotidase: MSLAZ_3163.
- beta-D-Fructose 6-phosphate <=> alpha-D-Glucose 6-phosphate. alpha-D-Glucose 6-phosphate <=> beta-D-Fructose 6-phosphate (R02740, EC 5.3.1.9). Catalysed by glucose-6-phosphate isomerase, archaeal: MSLAZ_2635.
- MurAc(oyl-L-Ala-D-gamma-Glu-L-Lys-D-Ala-D-Ala)-diphospho-undecaprenol <=> Undecaprenyl-diphospho-N-acetylmuramoyl-(N-acetylglucosamine)-L-alanyl-gamma-D-glutamyl-L-lysyl-D-alanyl-D-alanine. MurAc(oyl-L-Ala-D-gamma-Glu-L-Lys-D-Ala-D-Ala)-diphospho-undecaprenol + UDP-N-acetyl-alpha-D-glucosamine <=> Undecaprenyl-diphospho-N-acetylmuramoyl-(N-acetylglucosamine)-L-alanyl-gamma-D-glutamyl-L-lysyl-D-alanyl-D-alanine + UDP (R05662, EC 2.4.1.227). Catalysed by UDP-N-acetylglucosamine--N-acetylmuramyl-(pentapeptide) pyrophosphoryl-undecaprenol N-acetylglucosamine transferase: MSLAZ_2407.
- XTP <=> Xanthosine 5'-phosphate. XTP + H2O <=> Xanthosine 5'-phosphate + Diphosphate (R02720, EC 3.6.1.66). Catalysed by XTP/dITP diphosphohydrolase: MSLAZ_2258.
- Reduced coenzyme F420 <=> Coenzyme F420. Coenzyme F420 + Hydrogen <=> Reduced coenzyme F420 (R03025, EC 1.12.98.1). Catalysed by coenzyme F420 hydrogenase subunit beta: MSLAZ_0135, MSLAZ_2767, MSLAZ_3014.
- 3'-AMP <=> Adenosine. 3'-AMP + H2O <=> Adenosine + Orthophosphate (R01562, EC 3.1.3.6). Catalysed by 5'/3'-nucleotidase: MSLAZ_3163.
- 3'-UMP <=> Uridine. 3'-UMP + H2O <=> Uridine + Orthophosphate (R01877, EC 3.1.3.6). Catalysed by 5'/3'-nucleotidase: MSLAZ_3163.
- Carbamate <=> Carbamoyl phosphate. ATP + Carbamate <=> ADP + Carbamoyl phosphate (R01395, EC 6.3.5.5). Catalysed by carbamoyl-phosphate synthase large subunit: MSLAZ_1223; carbamoyl-phosphate synthase small subunit: MSLAZ_1224.
- L-Selenocysteine <=> L-Alanine + Hydrogen selenide. L-Selenocysteine + Reduced acceptor <=> Hydrogen selenide + L-Alanine + Acceptor (R03599, EC 4.4.1.16). Catalysed by cysteine desulfurase / selenocysteine lyase: MSLAZ_0100.
- Phylloquinone <=> Phylloquinol. Phylloquinone + NADH + H+ <=> Phylloquinol + NAD+ (R03816, EC 1.6.5.2). Catalysed by NAD(P)H dehydrogenase (quinone): MSLAZ_0225; NAD(P)H dehydrogenase (quinone): MSLAZ_0738.
- Glutaminyl-tRNA <=> L-Glutamyl-tRNA(Gln). Glutaminyl-tRNA + L-Glutamate + Orthophosphate + ADP <=> L-Glutamyl-tRNA(Gln) + L-Glutamine + ATP + H2O (R03905, EC 6.3.5.7). Catalysed by aspartyl-tRNA(Asn)/glutamyl-tRNA(Gln) amidotransferase subunit A: MSLAZ_0137; aspartyl-tRNA(Asn)/glutamyl-tRNA(Gln) amidotransferase subunit B: MSLAZ_0138; aspartyl-tRNA(Asn)/glutamyl-tRNA(Gln) amidotransferase subunit C: MSLAZ_0136; glutamyl-tRNA(Gln) amidotransferase subunit E: MSLAZ_1608; glutamyl-tRNA(Gln) amidotransferase subunit D: MSLAZ_1000.
- 3'-CMP <=> Cytidine. 3'-CMP + H2O <=> Cytidine + Orthophosphate (R02370, EC 3.1.3.6). Catalysed by 5'/3'-nucleotidase: MSLAZ_3163.
- Selenohomocysteine <=> L-Selenomethionine. Selenohomocysteine + 5-Methyltetrahydropteroyltri-L-glutamate <=> L-Selenomethionine + Tetrahydropteroyltri-L-glutamate (R09365, EC 2.1.1.14). Catalysed by 5-methyltetrahydropteroyltriglutamate--homocysteine methyltransferase: MSLAZ_3123, MSLAZ_3124.
- L-Selenomethionine <=> Methaneselenol. L-Selenomethionine + H2O <=> Methaneselenol + Ammonia + 2-Oxobutanoate (R04770, EC 4.4.1.11). Catalysed by methionine-gamma-lyase: MSLAZ_1303.
- L-Selenomethionine <=> Selenomethionyl-tRNA(Met). ATP + L-Selenomethionine + tRNA(Met) <=> AMP + Diphosphate + Selenomethionyl-tRNA(Met) (R04773, EC 6.1.1.10). Catalysed by methionyl-tRNA synthetase: MSLAZ_0516.
- Guanosine 3'-phosphate <=> Guanosine. Guanosine 3'-phosphate + H2O <=> Guanosine + Orthophosphate (R02148, EC 3.1.3.6). Catalysed by 5'/3'-nucleotidase: MSLAZ_3163.
- cis-2-Chloro-4-carboxymethylenebut-2-en-1,4-olide <=> 2-Chloromaleylacetate. cis-2-Chloro-4-carboxymethylenebut-2-en-1,4-olide + H2O <=> 2-Chloromaleylacetate (R05511, EC 3.1.1.45). Catalysed by carboxymethylenebutenolidase: MSLAZ_0847.
- Cobalt-precorrin 3 <=> Cobalt-precorrin 4. Cobalt-precorrin 3 + S-Adenosyl-L-methionine <=> Cobalt-precorrin 4 + S-Adenosyl-L-homocysteine (R05809, EC 2.1.1.131). Catalysed by precorrin-3B C17-methyltransferase / cobalt-factor III methyltransferase: MSLAZ_2798.
- (R,R)-Tartaric acid <=> 2-Hydroxy-3-oxosuccinate. (R,R)-Tartaric acid + NAD+ <=> 2-Hydroxy-3-oxosuccinate + NADH + H+ (R06180, EC 1.1.1.93). Catalysed by tartrate dehydrogenase/decarboxylase / D-malate dehydrogenase: MSLAZ_3063.
- 4-Fluoromuconolactone <=> 2-Maleylacetate. 4-Fluoromuconolactone + H2O <=> 2-Maleylacetate + Hydrofluoric acid (R08121, EC 3.1.1.45). Catalysed by carboxymethylenebutenolidase: MSLAZ_0847.
- Propan-2-ol <=> Acetone. Acetone + NADPH + H+ <=> Propan-2-ol + NADP+ (R01550, EC 1.1.1.80). Catalysed by isopropanol dehydrogenase (NADP+): MSLAZ_1208.
- (S)-2-Aminobutanoate <=> 2-Oxobutanoate. (S)-2-Aminobutanoate + 2-Oxoglutarate <=> 2-Oxobutanoate + L-Glutamate (R10991, EC 2.6.1.42). Catalysed by branched-chain amino acid aminotransferase: MSLAZ_2852.

Other genes on the map:
- MSLAZ_0550: Methyl coenzyme M reductase system component A2 [K00400]
- MSLAZ_0579: putative ABC transporter ATP-binding protein [K00400]
- MSLAZ_2735: V-type ATP synthase subunit G [K02107]
- MSLAZ_1138: Sodium-transporting ATPase subunit B [K02108]
- MSLAZ_1136: ATP synthase B chain [K02109]
- MSLAZ_1137: Sodium-transporting ATPase subunit E [K02110]
- MSLAZ_1135: Sodium-transporting ATPase subunit A [K02111; EC 7.1.2.2, 7.2.2.1]
- MSLAZ_1142: Sodium-transporting ATPase subunit D [K02112; EC 7.1.2.2, 7.2.2.1]
- MSLAZ_1141: ATP synthase epsilon chain [K02114]
- MSLAZ_1134: Sodium-transporting ATPase subunit G [K02115]
- MSLAZ_2729: V-type ATP synthase subunit A [K02117; EC 7.1.2.2, 7.2.2.1]
- MSLAZ_2728: V-type ATP synthase subunit B [K02118]
- MSLAZ_2731: V-type ATP synthase subunit C [K02119]
- MSLAZ_2727: V-type ATP synthase subunit D [K02120]
- MSLAZ_2732: V-type ATP synthase subunit E [K02121]
- MSLAZ_2730: V-type ATP synthase subunit F [K02122]
- MSLAZ_2734: V-type ATP synthase subunit I [K02123]
- MSLAZ_2733: V-type ATP synthase subunit K [K02124]
- MSLAZ_0158: Methyl coenzyme M reductase operon protein C [K03421]
- MSLAZ_0159: Methyl coenzyme M reductase operon protein D [K03422]

Modules complete in this genome:
- Valine/isoleucine biosynthesis, pyruvate => valine / 2-oxobutanoate => isoleucine (M00019)
- Serine biosynthesis, glycerate-3P => serine (M00020)
- Tryptophan biosynthesis, chorismate => tryptophan (M00023)
- Methanogenesis, methanol => methane (M00356)
- Methanogenesis, acetate => methane (M00357)
- C10-C20 isoprenoid biosynthesis, bacteria (M00364)
- C10-C20 isoprenoid biosynthesis, archaea (M00365)
- Ornithine biosynthesis, glutamate => ornithine (M00028)
- Adenine ribonucleotide biosynthesis, IMP => ADP,ATP (M00049)
- De novo pyrimidine biosynthesis, glutamine (+ PRPP) => UMP (M00051)
- Pyrimidine ribonucleotide biosynthesis, UMP => UDP/UTP,CDP/CTP (M00052)
- Citrate cycle, first carbon oxidation, oxaloacetate => 2-oxoglutarate (M00010)
- Glycolysis, core module involving three-carbon compounds (M00002)
- PRPP biosynthesis, ribose-5P => PRPP (M00005)
- Glycolysis (Embden-Meyerhof pathway), glucose => pyruvate (M00001)
- Proline biosynthesis, glutamate => proline (M00015)
- F420 biosynthesis, archaea (M00378)
- Isoleucine biosynthesis, pyruvate => 2-oxobutanoate (M00535)
- Acetyl-CoA pathway, CO2 => acetyl-CoA (M00422)
- Methanogenesis, methylamine/dimethylamine/trimethylamine => methane (M00563)
- 2-Oxocarboxylic acid chain extension, 2-oxoglutarate => 2-oxoadipate => 2-oxopimelate => 2-oxosuberate (M00608)
- Methanogenesis, CO2 => methane (M00567)
- V/A-type ATPase, prokaryotes (M00159)
- Phosphate acetyltransferase-acetate kinase pathway, acetyl-CoA => acetate (M00579)
- Pentose phosphate pathway, archaea, fructose-6P => ribose-5P (M00580)
- Leucine biosynthesis, 2-oxoisovalerate => 2-oxoisocaproate (M00432)
- Pyruvate oxidation, pyruvate => acetyl-CoA (M00307)
- C5 isoprenoid biosynthesis, mevalonate pathway, archaea (M00849)
- Arginine biosynthesis, ornithine => arginine (M00844)
- Heme biosynthesis, archaea, siroheme => heme (M00847)
- Coenzyme F430 biosynthesis, sirohydrochlorin => coenzyme F430 (M00836)
- Molybdenum cofactor biosynthesis, GTP => molybdenum cofactor (M00880)
- Pentose bisphosphate pathway (nucleoside degradation), archaea, nucleoside/NMP => 3-PGA/glycerone phosphate (M00968)
- UDP-GlcNAc biosynthesis, prokaryotes, Fru-6P => UDP-GlcNAc (M00909)
- Pyridoxal phosphate biosynthesis, R5P + glyceraldehyde-3P + glutamine => pyridoxal-P (M00916)
- Methanofuran biosynthesis (M00935)
- Thiamine biosynthesis, archaea, AIR (+ NAD+) => TMP/TPP (M00896)
- Thiamine salvage pathway, HMP/HET => TMP (M00899)
- GDP-L-Fuc biosynthesis, GDP-Man => GDP-L-Fuc (M01016)
- UDP-ManNAcA biosynthesis, UDP-GlcNAc => UDP-ManNAcA (M01014)
- GDP-Man biosynthesis, Fru-6P => GDP-Man (M01000)

Related pathways:
- Glycolysis / Gluconeogenesis; Citrate cycle (TCA cycle); Pentose phosphate pathway; Pentose and glucuronate interconversions; Fructose and mannose metabolism; Galactose metabolism; Fatty acid degradation; Ubiquinone and other terpenoid-quinone biosynthesis; Oxidative phosphorylation; Arginine biosynthesis; Purine metabolism; Pyrimidine metabolism; Alanine, aspartate and glutamate metabolism; Glycine, serine and threonine metabolism; Monobactam biosynthesis; Cysteine and methionine metabolism; Valine, leucine and isoleucine degradation; Valine, leucine and isoleucine biosynthesis; Lysine biosynthesis; Lysine degradation; Arginine and proline metabolism; Carbapenem biosynthesis; Histidine metabolism; Tyrosine metabolism; Phenylalanine metabolism; Chlorocyclohexane and chlorobenzene degradation; Fluorobenzoate degradation; Tryptophan metabolism; Phenylalanine, tyrosine and tryptophan biosynthesis; Novobiocin biosynthesis; beta-Alanine metabolism; Taurine and hypotaurine metabolism; Selenocompound metabolism; D-Amino acid metabolism; Glutathione metabolism; Starch and sucrose metabolism; Amino sugar and nucleotide sugar metabolism; Streptomycin biosynthesis; Polyketide sugar unit biosynthesis; Acarbose and validamycin biosynthesis; Exopolysaccharide biosynthesis; Inositol phosphate metabolism; Glycerophospholipid metabolism; Pyruvate metabolism; Toluene degradation; Aminobenzoate degradation; Glyoxylate and dicarboxylate metabolism; Nitrotoluene degradation; Propanoate metabolism; Butanoate metabolism; C5-Branched dibasic acid metabolism; One carbon pool by folate; Methane metabolism; Carbon fixation by Calvin cycle; Other carbon fixation pathways; Thiamine metabolism; Riboflavin metabolism; Vitamin B6 metabolism; Nicotinate and nicotinamide metabolism; Pantothenate and CoA biosynthesis; Biotin metabolism; Folate biosynthesis; Porphyrin metabolism; Terpenoid backbone biosynthesis; Nitrogen metabolism; Sulfur metabolism; Biosynthesis of various plant secondary metabolites
